One subsystem of iMK1208_HW_corrected (Streptomyces_coelicolor-GEM), a genome-scale metabolic model of Streptomyces coelicolor A3(2): 17 reactions and 87 genes.

- ADP [cytoplasm] + Phosphate [cytoplasm] + 4 H+ [extracellular] <-> 3 H+ [cytoplasm] + H2O [cytoplasm] + ATP [cytoplasm]. ATP synthase (four protons for one ATP) (EC 3.6.3.14), encoded by ((SCO5369 and SCO5368 and SCO5367) and (SCO5374 and SCO5373 and SCO5372 and SCO5371 and SCO5370) and SCO5366) or ((SCO5369 and SCO5368 and SCO5367) and (SCO5374 and SCO5373 and SCO5372 and SCO5371 and SCO5370)).
- NADPH + NAD+ -> NADP+ + NADH in the cytoplasm. NAD transhydrogenase (EC 1.6.1.1, 1.6.1.2, 1.6.1.3), encoded by SCO7622 and SCO7623.
- 5 H+ + 3 NADH + Nitrite -> 2 H2O + 3 NAD+ + Ammonium in the cytoplasm. nitrite Reductase (NADH) (EC 1.7.1.15, 1.7.1.4), encoded by SCO2487 and SCO2488.
- ATP + Diphosphate <-> ADP + Inorganic triphosphate in the cytoplasm. polyphosphate kinase (EC 2.7.4.1), encoded by SCO4145.
- NADP+ [cytoplasm] + NADH [cytoplasm] + 2 H+ [extracellular] -> NADPH [cytoplasm] + 2 H+ [cytoplasm] + NAD+ [cytoplasm]. NAD(P) transhydrogenase (EC 1.6.1.1), encoded by SCO7622 and SCO7623.
- NADPH + H+ + Oxidized thioredoxin -> NADP+ + Reduced thioredoxin in the cytoplasm. thioredoxin reductase (NADPH) (EC 1.8.1.9), encoded by (SCO3890 or SCO6834 or SCO7298) and (SCO0885 or SCO3889 or SCO5419 or SCO5438).
- 6 H+ [cytoplasm] + Menaquinol 9 [cytoplasm] + 2 Ferricytochrome c [cytoplasm] -> Menaquinone 9 [cytoplasm] + 6 H+ [extracellular] + 2 Ferrocytochrome c [cytoplasm]. cytochrome bc1c complex (reductase, menaquinol: 2 protons), encoded by SCO2150 and SCO2149 and (SCO7236 or SCO2148 or SCO7120).
- 0.5 O2 + 2 Ferrocytochrome c -> H2O + 2 Ferricytochrome c in the cytoplasm. cytochrome aa3 oxidase (2 protons), encoded by SCO1934 and SCO2156 and (SCO7234 or SCO2155) and SCO2151 and SCO1930.
- Glycerol 3-phosphate + Menaquinone 9 -> Dihydroxyacetone phosphate + Menaquinol 9 in the cytoplasm. glycerol-3-phosphate dehydrogenase (menaquinone-9) (EC 1.1.99.5), encoded by SCO0670 or SCO1661 or SCO4774 or (SCO7005 and SCO7006).
- 2 H+ [cytoplasm] + 0.5 O2 [cytoplasm] + Menaquinol 9 [cytoplasm] -> H2O [cytoplasm] + Menaquinone 9 [cytoplasm] + 2 H+ [extracellular]. cytochrome oxidase bd (menaquinol-9: 2 protons), encoded by SCO3945 and SCO3946.
- Menaquinone 9 + L-Lactate -> Pyruvate + Menaquinol 9 in the cytoplasm. L-Lactate dehydrogenase (menaquinone) (EC 1.1.2.3), encoded by SCO0763 or (SCO0815 and SCO0816 and SCO0817).
- Menaquinol 9 + Fumarate -> Menaquinone 9 + Succinate in the cytoplasm. fumarate reductase (menaquione-9) (EC 1.3.99.1), encoded by SCO0923 and SCO0922 and SCO0924.
- H+ + NADH + Menaquinone 9 -> NAD+ + Menaquinol 9 in the cytoplasm. NADH dehydrogenase (menaquinone-9 & 0 protons) (EC 1.6.99.3), encoded by SCO3092 or SCO7101 or SCO7319 or SCO6496 or SCO0158 or SCO4119.
- 2 O2 + Menaquinol 9 -> 2 H+ + Menaquinone 9 + 2 Superoxide anion in the cytoplasm. quinol monooxygenase (menaquinol 9), spontaneous (no gene).
- 4 H+ [cytoplasm] + NADH [cytoplasm] + Menaquinone 9 [cytoplasm] -> NAD+ [cytoplasm] + Menaquinol 9 [cytoplasm] + 3 H+ [extracellular]. NADH dehydrogenase (menaquinone-9 & 3 protons) (EC 1.6.5.3), encoded by (SCO4562 or SCO4599) and (SCO4563 or SCO4600) and SCO4564 and (SCO3392 or SCO4565) and SCO4566 and (SCO4567 or SCO6560) and SCO4568 and (SCO4569 or SCO4602) and (SCO4570 or SCO4603) and (SCO4571 or SCO4604) and (SCO4572 or SCO4605) and (SCO4573 or SCO4606 or SCO6954) and (SCO4574 or SCO4607) and (SCO4575 or SCO4608).
- Menaquinone 9 [cytoplasm] + Succinate [cytoplasm] + 2 H+ [extracellular] -> 2 H+ [cytoplasm] + Menaquinol 9 [cytoplasm] + Fumarate [cytoplasm]. succinate dehydrogenase (menaquione-9) (EC 1.3.99.1), encoded by (SCO4856 or SCO5107 or SCO7109) and (SCO4855 or SCO5106) and SCO4858 and SCO4857.
- H2O + Pyruvate + FAD -> CO2 + Acetate + FADH2 in the cytoplasm. pyruvate oxidase (EC 1.2.2.2), encoded by SCO6155 or SCO7412.

Genes: SCO5369, SCO5368, SCO5367, SCO5374, SCO5373, SCO5372, SCO5371, SCO5370, SCO5366, SCO2150, SCO2149, SCO7236, SCO2148, SCO7120, SCO1934, SCO2156, SCO7234, SCO2155, SCO2151, SCO1930, SCO3945, SCO3946, SCO0923, SCO0922, SCO0924, SCO0670, SCO1661, SCO4774, SCO7005, SCO7006, SCO0763, SCO0815, SCO0816, SCO0817, SCO3092, SCO7101, SCO7319, SCO6496, SCO0158, SCO4119, SCO4562, SCO4599, SCO4563, SCO4600, SCO4564, SCO3392, SCO4565, SCO4566, SCO4567, SCO6560, SCO4568, SCO4569, SCO4602, SCO4570, SCO4603, SCO4571, SCO4604, SCO4572, SCO4605, SCO4573, SCO4606, SCO6954, SCO4574, SCO4607, SCO4575, SCO4608, SCO7622, SCO7623, SCO2487, SCO2488, SCO6155, SCO7412, SCO4145, SCO4856, SCO5107, SCO7109, SCO4855, SCO5106, SCO4858, SCO4857, SCO3890, SCO6834, SCO7298, SCO0885, SCO3889, SCO5419, SCO5438

Subsystem: Oxidative Phosphorylation